Phosphoglycerolipid metabolism in an organism or community that the file does not name
Subsystem of BmicrotiRI (maureencarey/paradigm), a genome-scale metabolic model of an organism or community that the file does not name. It holds 5 reactions.
The model file names no subsystems; reactions are grouped by the subsystem or pathway that their identifiers have in BiGG, VMH, KEGG or MetaCyc, so a group may be only a fragment of its pathway.

- 1,2-Diacyl-sn-glycerol (1-(9Z)-octadecenoyl,2-(9Z)-hexadecenoyl, 18:1(9Z)/16:1(9Z)) + ATP => ADP + H+ + 1-(9Z)-octadecenoyl,2-(9Z)-hexadecenoyl-sn-glycerol 3-phosphate in the cytosol. Diacylglycerol kinase(18:1(9Z)/16:1(9Z)), no gene assigned.
- 1-octadec-9-enoyl-sn-glycerol 3-phosphate + Palmitoyl-ACP (n-C16:0ACP) => Acyl carrier protein + 1-(9Z)-octadecenoyl,2-hexadecanoyl-sn-glycerol 3-phosphate in the cytosol. 1-9-Octadecenoyl-sn-glycerol-3-phosphate O-acyltransferase (16:0) (ACP Substrate), no gene assigned.
- CTP + H+ + 1-(9Z)-octadecenoyl,2-hexadecanoyl-sn-glycerol 3-phosphate => CDP-1-(11Z)-octadecenoyl,2-hexadecanoyl-sn-glycerol + Diphosphate in the cytosol. CDP-diacylglycerol synthase (18:1(9Z)/16:0), no gene assigned.
- 1-octadec-9-enoyl-sn-glycerol 3-phosphate + Cis-hexadec-9-enoyl-[acyl-carrier protein] (n-C16:1) => Acyl carrier protein + 1-(9Z)-octadecenoyl,2-(9Z)-hexadecenoyl-sn-glycerol 3-phosphate in the cytosol. 1-9-Octadecenoyl-sn-glycerol-3-phosphate O-acyltransferase (16:1(9Z)) (ACP Substrate), no gene assigned.
- 1,2-Diacyl-sn-glycerol (1-(9Z)-octadecenoyl,2-hexadecanoyl, 18:1(9Z)/16:0) + ATP => ADP + H+ + 1-(9Z)-octadecenoyl,2-hexadecanoyl-sn-glycerol 3-phosphate in the cytosol. Diacylglycerol kinase(18:1(9Z)/16:0), no gene assigned.